inosine-5'-phosphate biosynthesis I in an organism or community that the file does not name
Subsystem of bin_001 (David-Lee86/min-com-choc), a genome-scale metabolic model of an organism or community that the file does not name. It holds 6 reactions and 5 genes.

- 5-amino-1-(5-phospho-β-D-ribosyl)imidazole + ATP + hydrogencarbonate -> 2 H+ + N5-carboxyaminoimidazole ribonucleotide + ADP + phosphate in the cytosol. 5-amino-1-(5-phospho-D-ribosyl)imidazole:carbon-dioxide ligase, encoded by bin_001_contig8_142324_143469_-.
- N5-carboxyaminoimidazole ribonucleotide -> 5-amino-1-(5-phospho-D-ribosyl)imidazole-4-carboxylate in the cytosol. 5-carboxyamino-1-(5-phospho-D-ribosyl)imidazole carboxymutase, encoded by bin_001_contig8_143466_143996_-.
- ATP + 5-amino-1-(5-phospho-D-ribosyl)imidazole-4-carboxylate + L-aspartate -> H+ + ADP + phosphate + 5'-phosphoribosyl-4-(N-succinocarboxamide)-5-aminoimidazole in the cytosol. 1-(5-Phosphoribosyl)-5-amino-4-carboxyimidazole:L-aspartate ligase, encoded by bin_001_contig8_87136_87900_+.
- 5'-phosphoribosyl-4-(N-succinocarboxamide)-5-aminoimidazole -> fumarate + 5-amino-1-(5-phospho-D-ribosyl)imidazole-4-carboxamide in the cytosol. 1-(5'-Phosphoribosyl)-5-amino-4-(N-succinocarboxamide)-imidazole, encoded by bin_001_contig8_84195_85541_+.
- an N10-formyltetrahydrofolate + 5-amino-1-(5-phospho-D-ribosyl)imidazole-4-carboxamide -> a tetrahydrofolate + 5-formamido-1-(5-phospho-D-ribosyl)-imidazole-4-carboxamide in the cytosol. 10-Formyltetrahydrofolate:5'-phosphoribosyl-5-amino-4-, encoded by bin_001_contig8_34370_35950_+.
- 5-formamido-1-(5-phospho-D-ribosyl)-imidazole-4-carboxamide -> IMP + H2O in the cytosol. IMP 1,2-hydrolase (decyclizing), encoded by bin_001_contig8_34370_35950_+.